Model Exported from COBRA Toolbox (sybirg/S12_gem): L-phenylalanine degradation IV (mammalian, via side chain)
Organism: an organism or community that the file does not name
3 reactions and 3 genes.

1. phenylalanine aminotransferase;phenylalanine transaminase;glutamate:phenylpyruvate aminotransferase;glutamate:phenylalanine aminotransferase;L-phenylalanine aminotransferase;L-phenylalanine:2-oxoglutarate aminotransferase;L-phenylalanine transaminase (RXN-10814)
   2-oxoglutarate + L-phenylalanine <-> L-glutamate + 3-phenyl-2-oxopropanoate  (unknownCompartment1)
   Genes: RPPX_RS17110

2. phenylacetaldehyde dehydrogenase (PHENDEHYD-RXN)
   NAD+ + phenylacetaldehyde + H2O <-> NADH + phenylacetate + 2 H+  (unknownCompartment1)
   Genes: RPPX_RS21040

3. phenylacetate-CoA ligase;phenylacetyl-CoA ligase (RXN-10819)
   ATP + coenzyme A + phenylacetate -> AMP + phenylacetyl-CoA + diphosphate  (unknownCompartment1)
   Genes: RPPX_RS22185